bin1_SPAdes_re-assembly_contigs.fa_assembly.RAST.mdl (vicru93/Community-scale-metabolic-modelling-in-AD): Folate biosynthesis
Organism: an organism or community that the file does not name
7 reactions and 12 genes.
The model file names no subsystems; reactions are grouped by the subsystem or pathway that their identifiers have in BiGG, VMH, KEGG or MetaCyc, so a group may be only a fragment of its pathway.

- 2,5-Diaminopyrimidine nucleoside triphosphate <=> 2,5-Diamino-6-(5'-triphosphoryl-3',4'-trihydroxy-2'-oxopentyl)- amino-4-oxopyrimidine in the cytosol. 2,5-Diaminopyrimidine nucleoside triphosphate mutase (EC 3.5.4.16), encoded by bin1_SPAdes_re-assembly_contigs.fa_assembly.RAST.CDS.1175 and bin1_SPAdes_re-assembly_contigs.fa_assembly.RAST.CDS.1174 and bin1_SPAdes_re-assembly_contigs.fa_assembly.RAST.CDS.1175_mRNA and bin1_SPAdes_re-assembly_contigs.fa_assembly.RAST.CDS.1174_mRNA. KEGG R05048; MetaNetX MNXR105383.
- ATP + 6-hydroxymethyl dihydropterin => AMP + H+ + 2-Amino-4-hydroxy-6-hydroxymethyl-7-8-dihydropteridinediphosphate in the cytosol. ATP:2-amino-4-hydroxy-6-hydroxymethyl-7,8-dihydropteridine 6'-pyrophosphotransferase (EC 2.7.6.3), encoded by bin1_SPAdes_re-assembly_contigs.fa_assembly.RAST.CDS.1777_mRNA and bin1_SPAdes_re-assembly_contigs.fa_assembly.RAST.CDS.1777. Rhea 11415, 11413; KEGG R03503; MetaNetX MNXR141999, MNXR100694.
- ABEE + 2-Amino-4-hydroxy-6-hydroxymethyl-7-8-dihydropteridinediphosphate => PPi + H+ + Dihydropteroate in the cytosol. 2-amino-4-hydroxy-6-hydroxymethyl-7,8-dihydropteridine-diphosphate:4-aminobenzoate 2-amino-4-hydroxydihydropteridine-6-methenyltransferase (EC 2.5.1.15), encoded by bin1_SPAdes_re-assembly_contigs.fa_assembly.RAST.CDS.1777_mRNA and bin1_SPAdes_re-assembly_contigs.fa_assembly.RAST.CDS.1777. Rhea 19950, 19952; KEGG R03067; MetaNetX MNXR140085, MNXR138241.
- ABEE + 6-hydroxymethyl dihydropterin <=> H2O + Dihydropteroate in the cytosol. 2-amino-4-hydroxy-6-hydroxymethyl-7,8-dihydropteridine:4-aminobenzoate 2-amino-4-hydroxydihydropteridine-6-methenyltransferase (EC 2.5.1.15), encoded by bin1_SPAdes_re-assembly_contigs.fa_assembly.RAST.CDS.1777_mRNA and bin1_SPAdes_re-assembly_contigs.fa_assembly.RAST.CDS.1777. Rhea 30890; KEGG R03066; MetaNetX MNXR140386, MNXR139168.
- H2O + 7,8-Dihydroneopterin 3'-triphosphate <=> H+ + Acetaldehyde + Triphosphate + 2-amino-4-oxo-3,4,5,6,7,8-hexahydropteridine-6-carboxylate in the cytosol. 7,8-dihydroneopterin 3'-triphosphate acetaldehyde-lyase (6-carboxy-5,6,7,8-tetrahydropterin and triphosphate-forming) (EC 4.1.2.50), encoded by bin1_SPAdes_re-assembly_contigs.fa_assembly.RAST.CDS.1468 and bin1_SPAdes_re-assembly_contigs.fa_assembly.RAST.CDS.1468_mRNA. Rhea 27967, 27969; KEGG R09959; MetaNetX MNXR95095.
- H+ + 2-amino-4-oxo-3,4,5,6,7,8-hexahydropteridine-6-carboxylate => NH3 + 2-amino-4-oxo-4,7-dihydro-3H-pyrrolo[2,3-d]pyrimidine-5-carboxylate in the cytosol. 6-carboxy-5,6,7,8-tetrahydropterin ammonia-lyase (EC 4.3.99.3), encoded by bin1_SPAdes_re-assembly_contigs.fa_assembly.RAST.CDS.1469 and bin1_SPAdes_re-assembly_contigs.fa_assembly.RAST.CDS.1469_mRNA. Rhea 27975; KEGG R10002; MetaNetX MNXR96522.
- ATP + NH3 + 2-amino-4-oxo-4,7-dihydro-3H-pyrrolo[2,3-d]pyrimidine-5-carboxylate => H2O + ADP + Phosphate + H+ + 7-Cyano-7-deazaguanine in the cytosol. 7-carboxy-7-carbaguanine:ammonia ligase (ADP-forming) (EC 6.3.4.20), encoded by bin1_SPAdes_re-assembly_contigs.fa_assembly.RAST.CDS.1270_mRNA and bin1_SPAdes_re-assembly_contigs.fa_assembly.RAST.CDS.1270. Rhea 27983; KEGG R09978; MetaNetX MNXR96492.